AGORA2 Escherichia coli 201600 1: Pyruvate metabolism
Organism: Escherichia coli 201600 1
33 reactions and 69 genes.

1. L-Citramalyl-CoA hydro-lyase (3SCITMCOAHL)
   (3S)-citramalyl-CoA(5-) <-> H2O + itaconyl-CoA(5-)  (cytosol)
   Genes: EC2016001_RS23015

2. aldehyde dehydrogenase (aminoacetaldehyde, nad[c]) (AACGLYDH), EC 1.2.1.3
   Aminoacetaldehyde + H2O + NAD+ <-> Glycine + 2 H+ + NADH  (cytosol)
   Genes: WP_000183978.1 or WP_000153502.1 or WP_000115937.1
   MetaNetX MNXR27865

3. (R)-Acetoin racemase (ACTNR)
   (R)-Acetoin <-> (S)-Acetoin  (cytosol)
   Genes: EC2016001_RS21340 or WP_000816280.1

4. 2-Oxogluterate synthase (AKGS), EC 1.2.4.2, 1.8.1.4, 2.3.1.61
   CO2 + NADH + Succinyl-CoA -> 2-Oxoglutarate + CoA + NAD+  (cytosol)
   Genes: EC2016001_RS05825 or EC2016001_RS05830
   MetaNetX MNXR595

5. alcohol dehydrogenase (glycerol) (ALCD19), EC 1.1.1.1
   D-Glyceraldehyde + H+ + NADH <-> Glycerol + NAD+  (cytosol)
   Genes: WP_000855625.1 or WP_001459700.1 or EC2016001_RS10515 or EC2016001_RS01385 or EC2016001_RS22465 or WP_001058802.1 or EC2016001_RS09245 or EC2016001_RS03925
   MetaNetX MNXR68334

6. Lactaldehyde Dehydrogenase (LCADi), EC 1.2.1.22
   H2O + (S)-lactaldehyde + NAD+ -> 2 H+ + L-lactate + NADH  (cytosol)
   Genes: EC2016001_RS22460 or EC2016001_RS10160
   Rhea 14280; KEGG R01446; MetaNetX MNXR101018

7. S lactate acetaldehyde lyase formate forming (LACL)
   L-lactate -> Acetaldehyde + Formate  (cytosol)
   Genes: EC2016001_RS01950

8. acetaldehyde dehydrogenase (acetylating) (ACALD), EC 1.2.1.10
   Acetaldehyde + CoA + NAD+ <-> Acetyl-CoA + H+ + NADH  (cytosol)
   Genes: EC2016001_RS16310 or WP_000044314.1 or EC2016001_RS09245
   MetaNetX MNXR353

9. Acetyl-CoA:carbon-dioxide ligase (ADP-forming) (ACCOACL), EC 6.4.1.2
   Acetyl-CoA + Carboxybiotin-carboxyl-carrier protein -> Holocarboxylase (biotin covalent bound to Lys residue of apoC) + Malonyl-CoA  (cytosol)
   Genes: EC2016001_RS02975 and EC2016001_RS15640
   MetaNetX MNXR48676

10. Pyruvate-flavodoxin oxidoreductase (EC 1.2.7.-) (POR4), EC 1.2.7.1
   Acetyl-CoA + CO2 + Reduced ferredoxin <-> CoA + Oxidized ferredoxin + H+ + Pyruvate  (cytosol)
   Genes: EC2016001_RS10005
   MetaNetX MNXR84837

11. 4-hydroxy-2-oxohexanoate pyruvate-lyase (propanal-forming) (HOHPL)
   Propanal + Pyruvate <-> 4-Hydroxy-2-oxohexanoate  (cytosol)
   Genes: WP_001013499.1 or EC2016001_RS04055

12. D-Lactate Dehydrogenase (LDH_D), EC 1.1.1.28
   D-lactate + NAD+ <-> H+ + NADH + Pyruvate  (cytosol)
   Genes: (WP_000097369.1 or EC2016001_RS10020 or EC2016001_RS14700) or (EC2016001_RS10020 or EC2016001_RS14700 or WP_000097369.1)
   Rhea 16372; KEGG R00704; MetaNetX MNXR101037

13. pyruvate formate lyase (PFL), EC 2.3.1.54
   CoA + Pyruvate -> Acetyl-CoA + Formate  (cytosol)
   Genes: (EC2016001_RS07000 or EC2016001_RS26905 or EC2016001_RS24615 or EC2016001_RS19935) or (EC2016001_RS07410 or EC2016001_RS24620 or EC2016001_RS07005)
   MetaNetX MNXR4175

14. phosphotransacetylase (PTAr), EC 2.3.1.8
   Acetyl-CoA + phosphate <-> Acetyl phosphate + CoA  (cytosol)
   Genes: EC2016001_RS15545 or WP_000086722.1
   MetaNetX MNXR4502

15. acetate kinase (ACKr), EC 2.7.2.1
   Acetate + ATP <-> Acetyl phosphate + ADP  (cytosol)
   Genes: (EC2016001_RS15540 or WP_000095707.1 or EC2016001_RS19940) or (EC2016001_RS19940 or WP_001295545.1)
   MetaNetX MNXR390

16. acylphosphatase (2) (ACYP_2), EC 3.6.1.7
   Acetyl phosphate + H2O -> Acetate + H+ + phosphate  (cytosol)
   Genes: EC2016001_RS07945
   MetaNetX MNXR461

17. Pyrophosphate:acetate phosphotransferase (PPIACPT)
   Acetate + Diphosphate -> Acetyl phosphate + phosphate  (cytosol)
   Genes: WP_000240546.1 or EC2016001_RS03915 or EC2016001_RS23800 or EC2016001_RS04880 or WP_000855384.1 or WP_000661618.1
   MetaNetX MNXR8294

18. Formate-hydrogen lyase (FHL), EC 1.2.1.2, 1.12.1.2
   Formate + H+ -> CO2 + Hydrogen  (cytosol)
   MetaNetX MNXR68996

19. pyruvate oxidase (POX), EC 1.2.2.2
   H2O + Pyruvate + Ubiquinone-8 -> Acetate + CO2 + Ubiquinol-8  (cytosol)
   Genes: EC2016001_RS07245
   MetaNetX MNXR55841

20. pyruvate oxidase (PYROX), EC 1.2.3.3
   H+ + O2 + phosphate + Pyruvate -> Acetyl phosphate + CO2 + Hydrogen peroxide  (cytosol)
   Genes: WP_000815362.1
   MetaNetX MNXR4372

21. L-Lactate dehydrogenase, irreversible (L_LACD)
   2 Ferricytochrome c + L-lactate -> 2 Ferrocytochrome C + 2 H+ + Pyruvate  (cytosol)
   Genes: EC2016001_RS22560

22. L-Lactate dehydrogenase (ubiquinone) (L_LACD2), EC 1.1.2.3
   L-lactate + Ubiquinone-8 -> Pyruvate + Ubiquinol-8  (cytosol)
   Genes: EC2016001_RS22560
   MetaNetX MNXR55668

23. L-Lactate dehydrogenase (menaquinone) (L_LACD3), EC 1.1.2.3
   L-lactate + Menaquinone 8 -> Menaquinol 8 + Pyruvate  (cytosol)
   Genes: EC2016001_RS22560
   MetaNetX MNXR69304

24. Lactaldehyde reductase (glycolaldehyde) (LCAR2)
   glycolaldehyde + H+ + NADH <-> 1,2-Ethanediol + NAD+  (cytosol)
   Genes: EC2016001_RS18220 or WP_000013588.1
   MetaNetX MNXR14888

25. Malic Enzyme (NADP) (ME2), EC 1.1.1.40
   L-malate + NADP+ -> CO2 + NADPH + Pyruvate  (cytosol)
   Genes: EC2016001_RS16350 or WP_000342644.1
   Rhea 18256; KEGG R00216; MetaNetX MNXR101443

26. Dihydroxyacetone phosphotransferase (DHAPT), EC 2.7.1.121
   glycerone + Phosphoenolpyruvate -> Dihydroxyacetone phosphate + Pyruvate  (cytosol)
   Genes: EC2016001_RS09020 or EC2016001_RS09020 or EC2016001_RS09020 or EC2016001_RS09025 or EC2016001_RS09020 or EC2016001_RS09030
   MetaNetX MNXR1539

27. Methylglyoxal Synthase (MGSA), EC 4.2.3.3
   Dihydroxyacetone phosphate -> methylglyoxal + phosphate  (cytosol)
   Genes: WP_000424181.1 or EC2016001_RS07915
   Rhea 17940; KEGG R01016; MetaNetX MNXR101551

28. Lactoylglutathione Lyase (LGTHL), EC 4.4.1.5
   Reduced glutathione + methylglyoxal -> (R)-S-lactoylglutathionate(1-)  (cytosol)
   Genes: WP_001237796.1 or EC2016001_RS11710
   Rhea 19072; KEGG R02530; MetaNetX MNXR100355

29. Hydroxyacylglutathione Hydrolase (GLYOX), EC 3.1.2.6
   H2O + (R)-S-lactoylglutathionate(1-) -> Reduced glutathione + H+ + D-lactate  (cytosol)
   Genes: EC2016001_RS03130 or WP_001052715.1
   Rhea 25248; KEGG R01736; MetaNetX MNXR100353

30. D-Lactate dehydrogenase irreversible (D_LACD), EC 1.1.2.4, 1.1.2.5
   2 Ferricytochrome c + D-lactate -> 2 Ferrocytochrome C + 2 H+ + Pyruvate  (cytosol)
   Genes: WP_000097369.1 or EC2016001_RS14700 or EC2016001_RS10020
   MetaNetX MNXR68632

31. D-lactate dehydrogenase (LDH_D2), EC 1.1.2.4
   D-lactate + Ubiquinone-8 -> Pyruvate + Ubiquinol-8  (cytosol)
   Genes: EC2016001_RS14700 or EC2016001_RS10020 or WP_000097369.1
   MetaNetX MNXR69308

32. phosphoenolpyruvate carboxylase (PPC), EC 4.1.1.31
   CO2 + H2O + Phosphoenolpyruvate -> H+ + Oxaloacetate + phosphate  (cytosol)
   Genes: EC2016001_RS24640 or WP_001005579.1

33. Pyrophosphate:oxaloacetate carboxy-lyase (transphosphorylating) (PPIOAACL)
   Oxaloacetate + Diphosphate -> CO2 + Phosphoenolpyruvate + phosphate  (cytosol)
   Genes: WP_000122080.1 or EC2016001_RS18880
   MetaNetX MNXR6073

Genes: EC2016001_RS23015, WP_000183978.1, WP_000153502.1, WP_000115937.1, EC2016001_RS16310, WP_000044314.1, EC2016001_RS09245, EC2016001_RS02975, EC2016001_RS15640, EC2016001_RS15540, WP_000095707.1, EC2016001_RS19940, WP_001295545.1, EC2016001_RS21340, WP_000816280.1, EC2016001_RS07945, EC2016001_RS05825, EC2016001_RS05830, WP_000855625.1, WP_001459700.1, EC2016001_RS10515, EC2016001_RS01385, EC2016001_RS22465, WP_001058802.1, EC2016001_RS03925, EC2016001_RS09020, EC2016001_RS09025, EC2016001_RS09030, WP_000097369.1, EC2016001_RS14700, EC2016001_RS10020, EC2016001_RS03130, WP_001052715.1, WP_001013499.1, EC2016001_RS04055, EC2016001_RS01950, EC2016001_RS22460, EC2016001_RS10160, EC2016001_RS18220, WP_000013588.1, WP_001237796.1, EC2016001_RS11710, EC2016001_RS22560, EC2016001_RS16350, WP_000342644.1, WP_000424181.1, EC2016001_RS07915, EC2016001_RS07000, EC2016001_RS26905, EC2016001_RS24615, EC2016001_RS19935, EC2016001_RS07410, EC2016001_RS24620, EC2016001_RS07005, EC2016001_RS10005, EC2016001_RS07245, EC2016001_RS24640, WP_001005579.1, WP_000240546.1, EC2016001_RS03915, EC2016001_RS23800, EC2016001_RS04880, WP_000855384.1, WP_000661618.1, WP_000122080.1, EC2016001_RS18880, EC2016001_RS15545, WP_000086722.1, WP_000815362.1